Path2Models BMID000000140672: Polyketide sugar unit biosynthesis
Organism: Truepera radiovictrix (strain DSM 17093 / CIP 108686 / LMG 22925 / RQ-24)
4 reactions and 6 genes.
The model assigns no subsystems; reactions are grouped by the KEGG pathway of their KEGG reaction, so a group may be only a fragment of its pathway. Arrows are two-way because the pipeline did not curate directions.

- H(+) + dTDP-4-dehydro-6-deoxy-L-mannose(2-) + NADPH ⇌ NADP(+) + dTDP-6-deoxy-beta-L-mannose in the intracellular. dTDP-6-deoxy-L-talose:NADP+ 4-oxidoreductase (EC 1.1.1.133, 1.1.1.134), encoded by Trad_2867. KEGG R02776, R02777.
- dTDP-4-dehydro-6-deoxy-L-mannose(2-) ⇌ dTDP-4-dehydro-6-deoxy-alpha-D-glucose in the intracellular. dTDP-4-dehydro-6-deoxy-D-glucose 3,5-epimerase (EC 5.1.3.13), encoded by Trad_2868. KEGG R06514.
- H2O + dTDP-4-dehydro-6-deoxy-alpha-D-glucose ⇌ dTDP-alpha-D-glucose in the intracellular. dTDPglucose 4,6-hydro-lyase (EC 4.2.1.46), encoded by Trad_2869 or MetaCyc_GH4M_2921_MONOMER. KEGG R06513.
- H(+) + diphosphate(3-) + dTDP-alpha-D-glucose ⇌ H(+) + dTTP(3-) + alpha-D-glucose 1-phosphate(2-) in the intracellular. dTTP:alpha-D-glucose-1-phosphate thymidylyltransferase (EC 2.7.7.24, 2.7.7.33), encoded by Trad_2865 or MetaCyc_GH4M_2917_MONOMER. KEGG R02328.